A KEGG organism pathway
Organism: Bacillus subtilis PY79 (Prokaryotes > Bacteria > Bacilli > Bacillus)
Derived from the reference map by orthology, which does not show that the pathway is active here.
Only part of this genome's gene assignments is listed here.

Reaction sequence 1
(1) Sulfate <=> Adenylyl sulfate. ATP + Sulfate <=> Diphosphate + Adenylyl sulfate (R00529, EC 2.7.7.4). Catalysed by sulfate adenylyltransferase: U712_05590, U712_08210.
(2) Adenylyl sulfate => 3'-Phosphoadenylyl sulfate. ATP + Adenylyl sulfate <=> ADP + 3'-Phosphoadenylyl sulfate (R00509, EC 2.7.1.25). Catalysed by adenylylsulfate kinase: U712_05585, U712_08215.
(3) 3'-Phosphoadenylyl sulfate => Sulfite. Thioredoxin + 3'-Phosphoadenylyl sulfate <=> Thioredoxin disulfide + Sulfite + Adenosine 3',5'-bisphosphate (R02021, EC 1.8.4.8). Catalysed by phosphoadenosine phosphosulfate reductase: U712_05595, U712_08200.
(4) Sulfite <=> Hydrogen sulfide. Hydrogen sulfide + 3 NADP+ + 3 H2O <=> Sulfite + 3 NADPH + 3 H+ (R00858, EC 1.8.1.2). Catalysed by sulfite reductase (NADPH) flavoprotein alpha-component: U712_16735; sulfite reductase (NADPH) hemoprotein beta-component: U712_16730.

Reaction sequence 2
(1) L-Serine => O-Acetyl-L-serine. L-Serine + Acetyl-CoA <=> O-Acetyl-L-serine + CoA (R00586, EC 2.3.1.30). Catalysed by serine O-acetyltransferase: U712_00485.
(2) O-Acetyl-L-serine + Hydrogen sulfide => L-Cysteine. O-Acetyl-L-serine + Hydrogen sulfide <=> L-Cysteine + Acetate (R00897, EC 2.5.1.47). Catalysed by cysteine synthase: U712_00375, U712_14885.

Further reactions
  3'-Phosphoadenylyl sulfate => Adenylyl sulfate. 3'-Phosphoadenylyl sulfate + H2O <=> Adenylyl sulfate + Orthophosphate (R00508, EC 3.1.3.7). Catalysed by bifunctional oligoribonuclease and PAP phosphatase NrnA: U712_14500.
  O-Succinyl-L-homoserine + Hydrogen sulfide => Succinate + L-Homocysteine. O-Succinyl-L-homoserine + Hydrogen sulfide <=> L-Homocysteine + Succinate (R01288, EC 2.5.1.48). Catalysed by cystathionine gamma-synthase: U712_06130.
  L-Homocysteine => Hydrogen sulfide. L-Homocysteine + H2O <=> Hydrogen sulfide + Ammonia + 2-Oxobutanoate (R01283, EC 4.4.1.2). Catalysed by cystathionine gamma-lyase / homocysteine desulfhydrase: U712_13395.
  L-Homoserine => O-Succinyl-L-homoserine. Succinyl-CoA + L-Homoserine <=> CoA + O-Succinyl-L-homoserine (R01777, EC 2.3.1.46). Catalysed by homoserine O-succinyltransferase/O-acetyltransferase: U712_10590.
  Alkanesulfonate => Sulfite. Alkanesulfonate + Reduced FMN + Oxygen <=> Aldehyde + FMN + Sulfite + H2O (R07210, EC 1.14.14.5). Catalysed by alkanesulfonate monooxygenase: U712_04510.
  Methanesulfonic acid => Sulfite. Methanesulfonic acid + Reduced FMN + Oxygen <=> FMN + Sulfite + H2O + Formaldehyde (R10206, EC 1.14.14.34, 1.14.14.5). Catalysed by alkanesulfonate monooxygenase: U712_04510.

Other genes on the map
  U712_04495: Aliphatic sulfonates import ATP-binding protein SsuB [K15555; EC 7.6.2.14]

The pathway described above: Sulfur metabolism - Bacillus subtilis PY79
KEGG pathway bsp00920
Class: Metabolism > Energy metabolism

Modules complete in this genome
  Cysteine biosynthesis, serine => cysteine (M00021)
  Assimilatory sulfate reduction, sulfate => H2S (M00176)
